One subsystem of 397_or_mb1_mdr_rdr_dp_mb2_lib_bz_fix (JorgeAEP/JorgeEspejel_MasterThesis), a genome-scale metabolic model of an organism or community that the file does not name: 4 reactions and 3 genes.
The model file names no subsystems; reactions are grouped by the subsystem or pathway that their identifiers have in BiGG, VMH, KEGG or MetaCyc, so a group may be only a fragment of its pathway.

reaction | equation | compartment | EC | gene rule | PMID
Dihydropyrimidinase (5,6-dihydrouracil) | 5,6-dihydrouracil + H2O → N-Carbamoyl-beta-alanine + H+ | cytosol | 3.5.2.2 | NHOLFE_04583 | -
Dihydropyrimidinase (dihydrothymine) | 5,6-Dihydrothymine + H2O → 3-Ureidoisobutyrate + H+ | cytosol | 3.5.2.2 | NHOLFE_04583 | -
Dihydrouracil dehydrogenase (NADP) | 5,6-dihydrouracil + NADP+ ⇌ H+ + NADPH + Uracil | cytosol | 1.3.1.2 | NHOLFE_04584 and NHOLFE_04585 | -
Dihydrothymin dehydrogenase (NADP) | 5,6-Dihydrothymine + NADP+ ⇌ H+ + NADPH + Thymine | cytosol | 1.3.1.2 | NHOLFE_04584 and NHOLFE_04585 | -

Subsystem: Pyrimidine catabolism